One subsystem of 1127122.3 (emmamglass/PATHGENN), a genome-scale metabolic model of Helicobacter pylori XZ274: 39 reactions and 11 genes.
The model file names no subsystems; reactions are grouped by the subsystem or pathway that their identifiers have in BiGG, VMH, KEGG or MetaCyc, so a group may be only a fragment of its pathway.
Gene identifiers with a prefix, such as ful:C4N20_00865, appear to be sequence matches in KEGG and can belong to other species.

1. Acyl-Coenzyme A Ligase, EC 6.2.1.3
   Palmitate + ATP + CoA -> Palmitoyl-CoA + PPi + AMP + H+  (cytosol)
   Genes: ful:C4N20_00865

2. ACCOACr, EC 6.4.1.2
   H2CO3 + ATP + Acetyl-CoA -> Malonyl-CoA + ADP + Phosphate + H+  (cytosol)
   Genes: hpd:KHP_0762 or hpd:KHP_0985 or hey:MWE_1261 or hey:MWE_1114

3. FabD, EC 2.3.1.39, 2.3.1.85, 2.3.1.86
   H+ + Malonyl-CoA + ACP <-> Malonyl-acyl-carrierprotein- + CoA  (cytosol)
   Genes: hep:HPPN120_00455

4. 3-oxo-hexanoyl-[acyl-carrier protein] synthase, EC 2.3.1.179, 2.3.1.180, 2.3.1.41
   Butyryl-ACP + Malonyl-acyl-carrierprotein- <-> CO2 + 3-Oxohexanoyl-[acp] + ACP  (cytosol)
   Genes: hey:MWE_0960

5. 3-Hydroxyhexanoyl-[Acyl-Carrier Protein] Reductase, EC 1.1.1.100, 2.3.1.85, 2.3.1.86
   D-3-Hydroxyhexanoyl-[acp] + NADP <-> 3-Oxohexanoyl-[acp] + NADPH  (cytosol)
   Genes: hpf:HPF30_0766 or pmx:PERMA_1399

6. 3-oxoacyl-[acyl-carrier-protein] synthase, EC 2.3.1.179, 2.3.1.180, 2.3.1.41
   Myristoyl-ACP + Malonyl-acyl-carrierprotein- <-> CO2 + 3-oxohexadecanoyl-acp + ACP  (cytosol)
   Genes: hey:MWE_0960

7. (3R)-3-Hydroxypalmitoyl-[acyl-carrier-protein]:NADP+ oxidoreductase, EC 1.1.1.100, 2.3.1.85, 2.3.1.86
   R-3-hydroxypalmitoyl-acyl-carrierprotein- + NADP + 2 H+ <-> 3-oxohexadecanoyl-acp + NADPH  (cytosol)
   Genes: hpf:HPF30_0766 or pmx:PERMA_1399

8. 3-oxo-decanoyl-[acyl-carrier protein] synthase, EC 2.3.1.179, 2.3.1.180, 2.3.1.41
   Octanoyl-ACP + Malonyl-acyl-carrierprotein- <-> CO2 + 3-oxodecanoyl-acp + ACP  (cytosol)
   Genes: hey:MWE_0960

9. (3R)-3-Hydroxydecanoyl-[acyl-carrier-protein]:NADP+ oxidoreductase, EC 1.1.1.100, 2.3.1.85, 2.3.1.86
   (R)-3-Hydroxydecanoyl-[acyl-carrier protein] + NADP <-> 3-oxodecanoyl-acp + NADPH + H+  (cytosol)
   Genes: hpf:HPF30_0766 or pmx:PERMA_1399

10. Beta-Ketoacyl-Acp Synthetase, EC 2.3.1.179, 2.3.1.180, 2.3.1.41
   Dodecanoyl-ACP + Malonyl-acyl-carrierprotein- <-> CO2 + 3-oxotetradecanoyl-acp + ACP  (cytosol)
   Genes: hey:MWE_0960

11. 3-Oxo-Meristoyl-[Acyl-Carrier Protein] Reductase, EC 1.1.1.100, 2.3.1.85, 2.3.1.86
   NADP + HMA <-> 3-oxotetradecanoyl-acp + NADPH  (cytosol)
   Genes: hpf:HPF30_0766 or pmx:PERMA_1399

12. 3-oxo-octanoyl-[acyl-carrier protein] synthase, EC 2.3.1.179, 2.3.1.180, 2.3.1.41
   H+ + Hexanoyl-ACP + Malonyl-acyl-carrierprotein- <-> CO2 + 3-oxooctanoyl-acp + ACP  (cytosol)
   Genes: hey:MWE_0960

13. (3R)-3-Hydroxyoctanoyl-[acyl-carrier-protein]:NADP+ oxidoreductase, EC 1.1.1.100, 2.3.1.85, 2.3.1.86
   (R)-3-Hydroxyoctanoyl-[acyl-carrier protein] + NADP <-> 3-oxooctanoyl-acp + NADPH + H+  (cytosol)
   Genes: hpf:HPF30_0766 or pmx:PERMA_1399

14. Acetoacetyl-[Acyl-Carrier Protein] Synthase, EC 2.3.1.179, 2.3.1.180, 2.3.1.41
   Acetyl-ACP + Malonyl-acyl-carrierprotein- <-> CO2 + Acetoacetyl-ACP + ACP  (cytosol)
   Genes: hey:MWE_0960

15. (3R)-3-Hydroxybutanoyl-[acyl-carrier protein]:NADP+ oxidoreductase, EC 1.1.1.100, 2.3.1.85, 2.3.1.86
   (R)-3-Hydroxybutanoyl-[acyl-carrier protein] + NADP <-> Acetoacetyl-ACP + NADPH  (cytosol)
   Genes: hpf:HPF30_0766 or pmx:PERMA_1399

16. 3-oxo-dodecanoyl-[acyl-carrier protein] synthase, EC 2.3.1.179, 2.3.1.180, 2.3.1.41
   Decanoyl-ACP + Malonyl-acyl-carrierprotein- <-> CO2 + 3-oxododecanoyl-acp + ACP  (cytosol)
   Genes: hey:MWE_0960

17. 3-Oxo-Dodecanoyl-[Acyl-Carrier Protein] Reductase, EC 1.1.1.100, 2.3.1.85, 2.3.1.86
   D-3-Hydroxydodecanoyl-[acp] + NADP <-> 3-oxododecanoyl-acp + NADPH  (cytosol)
   Genes: hpf:HPF30_0766 or pmx:PERMA_1399

18. 3-Oxoacyl-[Acyl-Carrier-Protein] Synthase Homolog, EC 2.3.1.-, 2.3.1.179, 2.3.1.41
   H+ + hexadecanoyl-acp + Malonyl-acyl-carrierprotein- <-> 3-Oxostearoyl-[acp] + CO2 + ACP  (cytosol)
   Genes: hey:MWE_0960

19. C-acyltransferase(decarboxylating, oxoacyl- and enoyl-reducing), EC 1.3.1.9, 2.3.1.86
   Myristoyl-ACP + NAD <-> (2E)-Tetradecenoyl-[acp] + NADH + 2 H+  (cytosol)
   Genes: hey:MWE_0269

20. C-acyltransferase(decarboxylating, oxoacyl- and enoyl-reducing and, EC 1.3.1.10, 2.3.1.85
   NADP + Myristoyl-ACP <-> NADPH + 2 H+ + (2E)-Tetradecenoyl-[acp]  (cytosol)
   Genes: hey:MWE_0269

21. Fatty-Acid Synthase, EC 2.3.1.85, 2.3.1.86, 4.2.1.59
   HMA <-> H2O + (2E)-Tetradecenoyl-[acp]  (cytosol)
   Genes: hey:MWE_0036

22. Fatty-Acid Synthase, EC 2.3.1.85, 2.3.1.86, 4.2.1.58
   (R)-3-Hydroxyoctanoyl-[acyl-carrier protein] <-> H2O + (2E)-Octenoyl-[acp]  (cytosol)
   Genes: hey:MWE_0036

23. Enoyl-[Acyl-Carrier-Protein] Reductase (Nadph) (N-C8:0), EC 1.3.1.10, 1.3.1.39, 2.3.1.85
   (2E)-Octenoyl-[acp] + NADPH + H+ <-> Octanoyl-ACP + NADP  (cytosol)
   Genes: hey:MWE_0269

24. Trans Oct-2-Enoyl-[Acp] Reductase, EC 1.3.1.9, 2.3.1.86
   NAD + Octanoyl-ACP <-> NADH + H+ + (2E)-Octenoyl-[acp]  (cytosol)
   Genes: hey:MWE_0269

25. Fatty-Acid Synthase, EC 2.3.1.85, 2.3.1.86, 4.2.1.58
   D-3-Hydroxyhexanoyl-[acp] <-> H2O + (2E)-Hexenoyl-[acp]  (cytosol)
   Genes: hey:MWE_0036

26. Enoyl-[Acyl-Carrier-Protein] Reductase (Nadph) (N-C6:0), EC 1.3.1.10, 1.3.1.39, 2.3.1.85
   (2E)-Hexenoyl-[acp] + NADPH + H+ <-> Hexanoyl-ACP + NADP  (cytosol)
   Genes: hey:MWE_0269

27. Trans Hex-2-Enoyl-[Acp]-Reductase, EC 1.3.1.9, 2.3.1.86
   NAD + Hexanoyl-ACP <-> NADH + H+ + (2E)-Hexenoyl-[acp]  (cytosol)
   Genes: hey:MWE_0269

28. Fatty-Acid Synthase, EC 2.3.1.85, 2.3.1.86, 4.2.1.58
   (R)-3-Hydroxydecanoyl-[acyl-carrier protein] <-> H2O + H+ + (2E)-Decenoyl-[acp]  (cytosol)
   Genes: hey:MWE_0036

29. 2enoyl-acp reductase (c10:0), EC 1.3.1.9, 2.3.1.86
   Decanoyl-ACP + NAD <-> (2E)-Decenoyl-[acp] + NADH + 2 H+  (cytosol)
   Genes: hey:MWE_0269

30. Enoyl-[Acyl-Carrier-Protein] Reductase (Nadph) (N-C10:0), EC 1.3.1.10, 2.3.1.85
   NADPH + 2 H+ + (2E)-Decenoyl-[acp] <-> NADP + Decanoyl-ACP  (cytosol)
   Genes: hey:MWE_0269

31. Crotonoyl-[Acyl-Carrier-Protein] Hydratase, EC 4.2.1.58
   (R)-3-Hydroxybutanoyl-[acyl-carrier protein] <-> H2O + But-2-enoyl-[acyl-carrier protein]  (cytosol)
   Genes: hey:MWE_0036

32. 2enoyl-acp reductase (c4:0), EC 1.3.1.9, 2.3.1.86
   Butyryl-ACP + NAD <-> But-2-enoyl-[acyl-carrier protein] + NADH + 2 H+  (cytosol)
   Genes: hey:MWE_0269

33. Enoyl-[Acyl-Carrier-Protein] Reductase (Nadph) (N-C4:0), EC 1.3.1.10
   NADPH + 2 H+ + But-2-enoyl-[acyl-carrier protein] <-> NADP + Butyryl-ACP  (cytosol)
   Genes: hey:MWE_0269

34. Fatty-Acid Synthase, EC 2.3.1.85, 2.3.1.86, 4.2.1.58
   D-3-Hydroxydodecanoyl-[acp] <-> H2O + (2E)-Dodecenoyl-[acp]  (cytosol)
   Genes: hey:MWE_0036

35. Trans Dodec-2-Enoyl-[Acp] Reductase, EC 1.3.1.9, 2.3.1.86
   Dodecanoyl-ACP + NAD <-> (2E)-Dodecenoyl-[acp] + NADH + 2 H+  (cytosol)
   Genes: hey:MWE_0269

36. Enoyl-[Acyl-Carrier-Protein] Reductase (Nadph) (N-C12:0), EC 1.3.1.10, 1.3.1.39, 2.3.1.85
   NADPH + 2 H+ + (2E)-Dodecenoyl-[acp] <-> NADP + Dodecanoyl-ACP  (cytosol)
   Genes: hey:MWE_0269

37. Fatty-Acid Synthase, EC 2.3.1.85, 2.3.1.86, 4.2.1.61
   2 H+ + R-3-hydroxypalmitoyl-acyl-carrierprotein- <-> H2O + (2E)-Hexadecenoyl-[acp]  (cytosol)
   Genes: hey:MWE_0036

38. Hexadecanoyl-[Acyl-Carrier Protein:Malonyl-Coa, EC 1.3.1.10, 2.3.1.85
   (2E)-Hexadecenoyl-[acp] + NADPH + H+ <-> hexadecanoyl-acp + NADP  (cytosol)
   Genes: hey:MWE_0269

39. 2enoyl-acp reductase (c16:0), EC 1.3.1.9, 2.3.1.86
   NAD + hexadecanoyl-acp <-> NADH + H+ + (2E)-Hexadecenoyl-[acp]  (cytosol)
   Genes: hey:MWE_0269

Subsystem: Fatty acid biosynthesis